Purine and Pyrimidine Biosynthesis in an organism or community that the file does not name
Subsystem of SRR9275238.asm1 (Gibbons-Lab/2021_microbiome_course_data), a genome-scale metabolic model of an organism or community that the file does not name. It holds 28 reactions and 32 genes.
The model file names no subsystems; reactions are grouped by the subsystem or pathway that their identifiers have in BiGG, VMH, KEGG or MetaCyc, so a group may be only a fragment of its pathway.

reaction | equation | compartment | EC | gene rule | PMID
Adenylosuccinate synthase | L-Aspartate + GTP + IMP -> N6-(1,2-Dicarboxyethyl)-AMP + GDP + 2 H+ + Phosphate | cytosol | 6.3.4.4 | k141_50_78 | -
Adenylsuccinate lyase | N6-(1,2-Dicarboxyethyl)-AMP <-> AMP + Fumarate | cytosol | 4.3.2.2 | k141_12_30 or k141_46_17 | -
Adenylosuccinate lyase | (S)-2-[5-Amino-1-(5-phospho-D-ribosyl)imidazole-4-carboxamido]succinate <-> 5-Amino-1-(5-Phospho-D-ribosyl)imidazole-4-carboxamide + Fumarate | cytosol | 4.3.2.2 | k141_12_30 or k141_46_17 | -
Phosphoribosylaminoimidazolecarboxamide formyltransferase | 10-Formyltetrahydrofolate + 5-Amino-1-(5-Phospho-D-ribosyl)imidazole-4-carboxamide <-> 5-Formamido-1-(5-phospho-D-ribosyl)imidazole-4-carboxamide + 5,6,7,8-Tetrahydrofolate | cytosol | 2.1.2.3 | k141_27_4 | -
IMP cyclohydrolase | H2O + IMP <-> 5-Formamido-1-(5-phospho-D-ribosyl)imidazole-4-carboxamide | cytosol | 2.1.2.3, 3.5.4.10 | k141_27_4 | -
Phosphoribosylglycinamide formyltransferase | 10-Formyltetrahydrofolate + N1-(5-Phospho-D-ribosyl)glycinamide <-> N2-Formyl-N1-(5-phospho-D-ribosyl)glycinamide + H+ + 5,6,7,8-Tetrahydrofolate | cytosol | 2.1.2.2 | k141_8_21 or k141_8_40 | -
Phosphoribosylformylglycinamidine synthase | ATP + N2-Formyl-N1-(5-phospho-D-ribosyl)glycinamide + L-Glutamine + H2O -> ADP + 2-(Formamido)-N1-(5-phospho-D-ribosyl)acetamidine + L-Glutamate + 2 H+ + Phosphate | cytosol | 6.3.5.3 | k141_8_23 | -
Phosphoribosylaminoimidazole synthase | ATP + 2-(Formamido)-N1-(5-phospho-D-ribosyl)acetamidine -> ADP + 5-amino-1-(5-phospho-D-ribosyl)imidazole + H+ + Phosphate | cytosol | 6.3.3.1 | k141_8_39 or k141_8_40 | -
Phosphoribosylaminoimidazole carboxylase | 5-amino-1-(5-phospho-D-ribosyl)imidazole + ATP + Bicarbonate -> 5-phosphoribosyl-5-carboxyaminoimidazole + ADP + H+ + Phosphate | cytosol | 6.3.4.18 | k141_8_46 or k141_8_47 | -
Phosphoribosylaminoimidazole carboxylase (mutase rxn) | 5-amino-1-(5-phospho-D-ribosyl)imidazole-4-carboxylate <-> 5-phosphoribosyl-5-carboxyaminoimidazole | cytosol | 5.4.99.18 | k141_8_47 | -
Fumarate dependent DHORD | (S)-Dihydroorotate + Fumarate -> Orotate + Succinate | cytosol | 1.3.98.1 | k141_45_49 | -
Orotate phosphoribosyltransferase | Orotidine 5'-phosphate + Diphosphate <-> Orotate + 5-Phospho-alpha-D-ribose 1-diphosphate | cytosol | 2.4.2.10 | k141_27_8 or k141_58_2 | -
Glutamine phosphoribosyldiphosphate amidotransferase | L-Glutamine + H2O + 5-Phospho-alpha-D-ribose 1-diphosphate -> L-Glutamate + Diphosphate + 5-Phospho-beta-D-ribosylamine | cytosol | 2.4.2.14 | k141_8_38 | -
Phosphoribosylglycinamide synthase | ATP + Glycine + 5-Phospho-beta-D-ribosylamine <-> ADP + N1-(5-Phospho-D-ribosyl)glycinamide + H+ + Phosphate | cytosol | 6.3.4.13 | k141_8_40 | -
GAR transformylase-T | ATP + Formate + N1-(5-Phospho-D-ribosyl)glycinamide -> ADP + N2-Formyl-N1-(5-phospho-D-ribosyl)glycinamide + H+ + Phosphate | cytosol | 2.1.2.- | k141_8_21 | -
Aspartate carbamoyltransferase | L-Aspartate + Carbamoyl phosphate -> N-Carbamoyl-L-aspartate + H+ + Phosphate | cytosol | 2.1.3.2 | k141_58_8 or k141_7_27 or (k141_58_7 and k141_58_8) | -
Dihydroorotase | (S)-Dihydroorotate + H2O <-> N-Carbamoyl-L-aspartate + H+ | cytosol | 3.5.2.3 | k141_58_6 or k141_58_8 | -
CTP synthase (glutamine) | ATP + L-Glutamine + H2O + UTP -> ADP + CTP + L-Glutamate + 2 H+ + Phosphate | cytosol | 6.3.4.2 | k141_53_24 | -
Dihydoorotic acid dehydrogenase (quinone8) | (S)-Dihydroorotate + Ubiquinone-8 -> Orotate + Ubiquinol-8 | cytosol | - | k141_45_49 or k141_58_3 | -
Dihydroorotic acid (menaquinone-8) | (S)-Dihydroorotate + Menaquinone 8 -> Menaquinol 8 + Orotate | cytosol | - | k141_45_49 or k141_58_3 or (k141_58_3 and k141_58_4) | -
Dihydoorotic acid dehydrogenase  irreversible | (S)-Dihydroorotate + O2 -> Hydrogen peroxide + Orotate | cytosol | 1.3.99.11 | k141_58_3 and k141_58_4 | -
IMP dehydrogenase | H2O + IMP + NAD+ -> H+ + NADH + Xanthosine 5'-phosphate | cytosol | 1.1.1.205 | k141_32_22 or k141_61_15 or (k141_32_22 and k141_61_15) | -
GMP synthase | ATP + Ammonium + Xanthosine 5'-phosphate -> AMP + GMP + 2 H+ + Diphosphate | cytosol | 6.3.5.2 | k141_0_181 or k141_60_55 | -
Guanylate kinase  GMPdATP | DATP + GMP <-> DADP + GDP | cytosol | 2.7.4.8 | k141_7_29 | -
GMP synthase | ATP + L-Glutamine + H2O + Xanthosine 5'-phosphate -> AMP + L-Glutamate + GMP + 2 H+ + Diphosphate | cytosol | 6.3.5.2 | k141_0_181 or k141_60_55 | -
Orotidine-5'-phosphate decarboxylase | H+ + Orotidine 5'-phosphate -> CO2 + UMP | cytosol | 4.1.1.23 | k141_58_2 or k141_58_5 | -
Phosphoribosylaminoimidazolesuccinocarboxamide synthase | 5-amino-1-(5-phospho-D-ribosyl)imidazole-4-carboxylate + L-Aspartate + ATP -> (S)-2-[5-Amino-1-(5-phospho-D-ribosyl)imidazole-4-carboxamido]succinate + ADP + H+ + Phosphate | cytosol | 6.3.2.6 | k141_8_22 | -
YUMP synthetase | Alpha-D-Ribose 5-phosphate + Uracil <-> H2O + Pseudouridine 5 phosphate | cytosol | - | k141_26_2 or k141_44_58 or k141_45_91 or (k141_21_7 and k141_26_2) | -